Nucleotides in an organism or community that the file does not name
Subsystem of SRR9274669.asm1 (Gibbons-Lab/2021_microbiome_course_data), a genome-scale metabolic model of an organism or community that the file does not name. It holds 8 reactions and 7 genes.
The model file names no subsystems; reactions are grouped by the subsystem or pathway that their identifiers have in BiGG, VMH, KEGG or MetaCyc, so a group may be only a fragment of its pathway.

reaction | equation | compartment | EC | gene rule | PMID
Adenylate kinase (d form) | DAMP + DATP ⇌ 2 DADP | cytosol | - | k141_234_41 | -
ADPglucose diphosphatase | ADPglucose + H2O → AMP + D-Glucose 1-phosphate + 2 H+ | cytosol | 3.6.1.13, 3.6.1.21, 3.6.1.9 | - | -
3'-Phospho-5'-adenylyl sulfate 3'-phosphohydrolase | H2O + 3'-Phosphoadenylyl sulfate → Adenosine 5'-phosphosulfate + Phosphate | cytosol | 3.1.3.7 | k141_135_15 | -
Adenylate kinase | CMP + CTP ⇌ 2 CDP | cytosol | - | k141_234_41 | -
Adenylate kinase | CTP + DCMP ⇌ CDP + DCDP | cytosol | - | k141_234_41 | -
Nucleoside-diphosphatase (dUDP) | DUDP + H2O → DUMP + H+ + Phosphate | cytosol | 3.6.1.23 | k141_92_74 | -
Nucleoside-diphosphate kinase (ATP dIDP) | ATP + DIDP; 2'-deoxyinosine-5'-diphosphate(3-) ⇌ ADP + DITP(4-) | cytosol | 2.7.4.6 | k141_101_55 or k141_234_41 | -
Sulfate adenylyltransferase | ATP + H+ + Sulfate → Adenosine 5'-phosphosulfate + Diphosphate | cytosol | 2.7.7.4 | k141_135_13 or (k141_135_11 and k141_135_12) | -